D-Glutamine and D-glutamate metabolism in Bacteroidales bacterium H5 (metagenomic species pangenome msp_0428)
Subsystem of Gut microbiome atlas model msp_0428, a genome-scale metabolic model of Bacteroidales bacterium H5 (metagenomic species pangenome msp_0428). It holds 4 reactions.
The model file names no subsystems; reactions are grouped by the subsystem or pathway that their identifiers have in BiGG, VMH, KEGG or MetaCyc, so a group may be only a fragment of its pathway.

- L-Glutamate ⇌ D-Glutamate in the cytosol. L-Glutamate racemase (EC 5.1.1.3), no gene assigned.
- ATP + D-Glutamate + UDP-N-acetylmuramoyl-L-alanine → ADP + Phosphate + H+ + UDP-N-acetylmuramoyl-L-alanyl-D-glutamate in the cytosol. UDP-N-acetylmuramoyl-L-alanine:D-glutamate ligase(ADP-forming) (EC 6.3.2.9), no gene assigned.
- H2O + D-Glutamine → NH3 + D-Glutamate in the cytosol. D-Glutamine amidohydrolase (EC 3.5.1.2, 3.5.1.35, 3.5.1.38), no gene assigned.
- ATP + L-Alanine + UDP-MurNAc → ADP + Phosphate + H+ + UDP-N-acetylmuramoyl-L-alanine in the cytosol. UDP-N-acetylmuramate:L-alanine ligase (ADP-forming) (EC 6.3.2.8), no gene assigned.